ModelinRefCondition_eig3p (SystemsBioinformatics/cbmpy): Porphyrin and chlorophyll metabolism
Organism: an organism or community that the file does not name
19 reactions.
The model file names no subsystems; reactions are grouped by the subsystem or pathway that their identifiers have in BiGG, VMH, KEGG or MetaCyc, so a group may be only a fragment of its pathway.

1. precorrin-6A reductase, EC 1.3.1.54
   H+ + NADPH + Precorrin 6A → NADP+ + Precorrin 6B  (cytosol)

2. precorrin-6Y C5,15-methyltransferase (decarboxylating), EC 2.1.1.132
   2 S-Adenosyl-L-methionine + Precorrin 6B → 2 H+ + CO2 + 2 S-Adenosyl-L-homocysteine + Precorrin 8  (cytosol)

3. Hydrogenobyrinate  <=> Hydrogenobyrinate a,c diamide
   2 ATP + H2O + 2 L-Glutamine + Reduced ferredoxin + Hydrogenobyrinate → 2 ADP + H+ + Diphosphate + 2 L-Glutamate + Oxidized ferredoxin + Hydrogenobyrinate a,c diamide  (cytosol)

4. chlorophyll a synthase, EC 2.5.1.62
   H+ + Chlorophyllide a + Phytyl diphosphate → Diphosphate + Chlorophyll a  (cytosol)

5. precorrin-2 C20-methyltransferase, EC 2.1.1.130
   S-Adenosyl-L-methionine + dihydrosirohydrochlorin → H+ + S-Adenosyl-L-homocysteine + Precorrin 3 A  (cytosol)

6. Precorrin 3A + Oxygen <=> Precorrin 3B
   H+ + 0.5 O2 + Precorrin 3 A → Precorrin 3B  (cytosol)

7. precorrin-3B C17-methyltransferase, EC 2.1.1.131
   S-Adenosyl-L-methionine + Precorrin 3B → 3 H+ + S-Adenosyl-L-homocysteine + Precorrin 4  (cytosol)

8. precorrin-4 C11-methyltransferase, EC 2.1.1.133
   S-Adenosyl-L-methionine + Precorrin 4 → H+ + S-Adenosyl-L-homocysteine + Precorrin 5  (cytosol)

9. cob(I)yrinic acid a,c-diamide adenosyltransferase, EC 2.5.1.17
   ATP + H+ + Cob(I)yrinate a,c diamide → Adenosyl cobyrinate diamide + Inorganic triphosphate  (cytosol)

10. uroporphyrinogen decarboxylase (uroporphyrinogen I), EC 4.1.1.37
   4 H+ + Uroporphyrinogen I → 4 CO2 + Coproporphyrinogen I  (cytosol)

11. Mg-protoporphyrin IX magnesium-lyase, EC 6.6.1.1
   ATP + H2O + Protoporphyrin + magnesium ⇌ ADP + 3 H+ + Phosphate + Magnesium protoporphyrin  (cytosol)

12. S-adenosyl-L-methionine_magnesium-protoporphyrin-IX O-methyltransferase, EC 2.1.1.11
   S-Adenosyl-L-methionine + Magnesium protoporphyrin → S-Adenosyl-L-homocysteine + Magnesium protoporphyrin monomethyl ester  (cytosol)

13. magnesium-protoporphyrin-IX 13-monomethyl ester,NADPH_h2o oxidoreductase (hydroxylating)
   H2O + NADP+ + Magnesium protoporphyrin monomethyl ester → H+ + NADPH + 13(1)-Hydroxy-magnesium-protoporphyrin IX 13-monomethyl ester  (cytosol)

14. magnesium-protoporphyrin-IX 13-monomethyl ester,NADPH_oxygen oxidoreductase (hydroxylating), EC 1.14.13.81
   H+ + O2 + NADPH + 13(1)-Hydroxy-magnesium-protoporphyrin IX 13-monomethyl ester → 2 H2O + NADP+ + 13(1)-Oxo-magnesium-protoporphyrin IX 13-monomethyl ester  (cytosol)

15. magnesium-protoporphyrin-IX 13-monomethyl ester NADPH_oxygen oxidoreductase (hydroxylating), EC 1.14.13.81
   H+ + O2 + NADPH + 13(1)-Oxo-magnesium-protoporphyrin IX 13-monomethyl ester → 2 H2O + NADP+ + Divinylprotochlorophyllide  (cytosol)

16. divinyl protochlorophyllide a 8-vinyl-reductase, EC 1.3.1.75
   H+ + NADPH + Divinylprotochlorophyllide → NADP+ + Protochlorophyllide  (cytosol)

17. magnesium-protoporphyrin-IX 13-monomethyl ester,NADPH
   NADP+ + 13(1)-Oxo-magnesium-protoporphyrin IX 13-monomethyl ester → H+ + NADPH + Divinylprotochlorophyllide  (cytosol)

18. magnesium-protoporphyrin-IX 13-monomethyl ester,NADPH
   NADP+ + 13(1)-Hydroxy-magnesium-protoporphyrin IX 13-monomethyl ester → H+ + NADPH + 13(1)-Oxo-magnesium-protoporphyrin IX 13-monomethyl ester  (cytosol)

19. magnesium-protoporphyrin-IX 13-monomethyl ester,NADPH_oxygen oxidoreductase (hydroxylating), EC 1.14.13.81
   H+ + O2 + NADPH + Magnesium protoporphyrin monomethyl ester → H2O + NADP+ + 13(1)-Hydroxy-magnesium-protoporphyrin IX 13-monomethyl ester  (cytosol)